Tyrosine metabolism in Prevotella copri CB7, DSM 18205
Subsystem of AGORA 1.03 Prevotella copri CB7, DSM 18205, a genome-scale metabolic model of Prevotella copri CB7, DSM 18205. It holds 4 reactions and 4 genes.

- L-Arogenate + Nicotinamide adenine dinucleotide <=> carbon dioxide + Nicotinamide adenine dinucleotide - reduced + L-tyrosine in the cytosol. Arogenate dehydrogenase (NAD+), encoded by 537011.5.peg.1320 or 537011.5.peg.3662.
- 2-Oxoglutarate + L-tyrosine <=> 3-(4-hydroxyphenyl)pyruvate + L-glutamate(1-) in the cytosol. Tyrosine Transaminase (EC 2.6.1.1, 2.6.1.5, 2.6.1.57), encoded by 537011.5.peg.2151 or 537011.5.peg.3041.
- Nicotinamide adenine dinucleotide + Prephenate => 3-(4-hydroxyphenyl)pyruvate + carbon dioxide + Nicotinamide adenine dinucleotide - reduced in the cytosol. prephenate dehydrogenase (EC 1.3.1.12), encoded by 537011.5.peg.1320 or 537011.5.peg.3662.
- Nicotinamide adenine dinucleotide phosphate + Prephenate => 3-(4-hydroxyphenyl)pyruvate + carbon dioxide + Nicotinamide adenine dinucleotide phosphate - reduced in the cytosol. PrephenateNADP+ oxidoreductase(decarboxylating) (EC 1.3.1.13), encoded by 537011.5.peg.1320 or 537011.5.peg.3662.

Genes: 537011.5.peg.1320, 537011.5.peg.3662, 537011.5.peg.2151, 537011.5.peg.3041